GCA_010120595.1 (dienerlab/2026_strain_course): glycogen biosynthesis III (from alpha-maltose 1-phosphate)
Organism: an organism or community that the file does not name
5 reactions and 2 genes.

reaction | equation | compartment | EC | gene rule | PMID
alpha-D-Glucose 1-phosphate 1,6-phosphomutase | Glucose-1-phosphate <-> D-glucose-6-phosphate | cytosol | 5.4.2.2 | CP038020_1_1358 | -
D-Ribose 1,5-phosphomutase | Ribose 1-phosphate <-> ribose-5-phosphate | cytosol | 5.4.2.7 | CP038020_1_1358 or CP038020_1_1655 | -
alpha-D-Hexose 1-phosphate 1,6-phosphomutase | alpha-D-Hexose 1-phosphate <-> alpha-D-Hexose 6-phosphate | cytosol | 5.4.2.2 | CP038020_1_1358 | -
alpha-D-glucose 1,6-phosphomutase | Glucose-1-phosphate <-> beta-D-Glucose 6-phosphate | cytosol | 5.4.2.2 | CP038020_1_1358 | -
D-Ribose 1,5-phosphomutase | Ribose 1-phosphate <-> alpha-D-Ribose 5-phosphate | cytosol | 5.4.2.7 | CP038020_1_1358 or CP038020_1_1655 | -

Genes: CP038020_1_1358, CP038020_1_1655